Organism: Bos taurus
Category: Metabolic
Propagated by homology from PW040744

## Description
A triglyceride (TG, triacylglycerol, TAG, or triacylglyceride) is an ester derived from glycerol and three fatty acids. Triglycerides are the main constituents of body fat in humans and other animals, as well as vegetable fat. They are also present in the blood to enable the bidirectional transference of adipose fat and blood glucose from the liver, and are a major component of human skin oils. (Wikipedia) De novo biosynthesis of triglycerides is also known as the phosphatidic acid pathway, and it is mainly associated with the liver and adipose tissue. All membrane-localized enzymes are coloured dark green in the image. First, dihydroxyacetone phosphate (or glycerone phosphate) from glycolysis is used by the cytosolic enzyme glycerol-3-phosphate dehydrogenase [NAD(+)] to synthesize sn-glycerol 3-phosphate. Second, the mitochondrial outer membrane enzyme glycerol-3-phosphate acyltransferase esterifies an acyl-group to the sn-1 position of sn-glycerol 3-phosphate to form 1-acyl-sn-glycerol 3-phosphate (lysophosphatidic acid or LPA). The next three steps are localized to the endoplasmic reticulum membrane. The enzyme 1-acyl-sn-glycerol-3-phosphate acyltransferase converts LPA into phosphatidic acid (1,2-diacyl-sn-glycerol 3-phosphate) by esterifying an acyl-group to the sn-2 position of the glycerol backbone. Next, magnesium-dependent phosphatidate phosphatase catalyzes the conversion of phosphatidic acid into diacylglycerol. Last, the enzyme diacylglycerol O-acyltransferase synthesizes triacylglycerol from diacylglycerol and a fatty acyl-CoA.

## Reactions among these elements
1. Dihydroxyacetone phosphate + NADH => Glycerol 3-phosphate + NAD; catalysed by Glycerol-3-phosphate dehydrogenase [NAD(+)], cytoplasmic (GPD1)
2. Isoeicosanoyl-CoA + Glycerol 3-phosphate => Coenzyme A + LysoPA(i-20:0/0:0); catalysed by Glycerol-3-phosphate acyltransferase (GNPAT)
3. LysoPA(i-20:0/0:0) + Decanoyl-CoA => Coenzyme A + PA(i-20:0/10:0); catalysed by 1-Acyl-sn-glycerol-3-phosphate acyltransferase
4. PA(i-20:0/10:0) + Water => DG(i-20:0/10:0/0:0) + Phosphate; catalysed by Phosphatidate phosphatase
5. DG(i-20:0/10:0/0:0) + Tetradecanoyl-CoA  => TG(i-20:0/10:0/14:0) + Coenzyme A; catalysed by Diacylglycerol O-acyltransferase

## Proteins
Glycerol-3-phosphate dehydrogenase [NAD(+)], cytoplasmic (GPD1, Q5EA88)

## Metabolites
Coenzyme A; Decanoyl-CoA; DG(i-20:0/10:0/0:0); Dihydroxyacetone phosphate; Glycerol 3-phosphate; Hydrogen Ion; Isoeicosanoyl-CoA; LysoPA(i-20:0/0:0); NAD; NADH; PA(i-20:0/10:0); Phosphate; Tetradecanoyl-CoA ; TG(i-20:0/10:0/14:0); Water

Pathway: De Novo Triacylglycerol Biosynthesis TG(i-20:0/10:0/14:0) (PW165446)